Phosphatidylcholine Biosynthesis PC(15:0/20:4(5Z,8Z,11Z,14Z)) (SMP0086803, PW087822)

Organism: Rattus norvegicus
Category: Metabolite Pathway / Metabolic
Propagated by homology from PW015162

Reactions
1. PS(15:0/20:4(5Z,8Z,11Z,14Z)) => PE(15:0/20:4(5Z,8Z,11Z,14Z)) + Carbon dioxide; catalysed by Phosphatidylserine decarboxylase proenzyme, mitochondrial (Pisd)
2. Transport: PE(15:0/20:4(5Z,8Z,11Z,14Z)) [Endoplasmic Reticulum Membrane] => PE(15:0/20:4(5Z,8Z,11Z,14Z)) [Mitochondrial membrane]
3. Transport: PE(15:0/20:4(5Z,8Z,11Z,14Z)) [Mitochondrial Inner Membrane] => PE(15:0/20:4(5Z,8Z,11Z,14Z)) [Mitochondrial membrane]
4. PE(15:0/20:4(5Z,8Z,11Z,14Z)) + S-Adenosylmethionine => S-Adenosylhomocysteine + PE-NMe(15:0/20:4(5Z,8Z,11Z,14Z)); catalysed by Phosphatidylethanolamine N-methyltransferase (Pemt)
5. PE-NMe(15:0/20:4(5Z,8Z,11Z,14Z)) + S-Adenosylmethionine => S-Adenosylhomocysteine + PE-NMe2(15:0/20:4(5Z,8Z,11Z,14Z)); catalysed by Phosphatidylethanolamine N-methyltransferase (Pemt); EC 2.1.1.71
6. PE-NMe2(15:0/20:4(5Z,8Z,11Z,14Z)) + S-Adenosylmethionine => S-Adenosylhomocysteine + PC(15:0/20:4(5Z,8Z,11Z,14Z)); catalysed by Phosphatidylethanolamine N-methyltransferase (Pemt); EC 2.1.1.71
7. Transport: PC(15:0/20:4(5Z,8Z,11Z,14Z)) [Endoplasmic Reticulum Membrane] => PC(15:0/20:4(5Z,8Z,11Z,14Z)) [Mitochondrial membrane]
8. Ethanolamine + Adenosine triphosphate => Adenosine diphosphate + Hydrogen Ion + O-Phosphoethanolamine; catalysed by Choline/ethanolamine kinase (Chka); EC 2.7.1.82
9. Cytidine triphosphate + O-Phosphoethanolamine => CDP-Ethanolamine + Pyrophosphate; catalysed by Ethanolamine-phosphate cytidylyltransferase (Pcyt2); EC 2.7.7.14
10. DG(15:0/20:4(5Z,8Z,11Z,14Z)/0:0) + CDP-Ethanolamine => Cytidine monophosphate + PE(15:0/20:4(5Z,8Z,11Z,14Z)); catalysed by Cholinephosphotransferase 1 (Chpt1)
11. Choline + Adenosine triphosphate => Adenosine diphosphate + Phosphorylcholine; catalysed by Choline/ethanolamine kinase (Chka)
12. Cytidine triphosphate + Phosphorylcholine => CDP-Choline + Pyrophosphate; catalysed by Choline-phosphate cytidylyltransferase (Pcyt1a); EC 2.7.7.15
13. DG(15:0/20:4(5Z,8Z,11Z,14Z)/0:0) + CDP-Choline => Cytidine monophosphate + Hydrogen Ion + PC(15:0/20:4(5Z,8Z,11Z,14Z)); catalysed by Cholinephosphotransferase 1 (Chpt1)

Proteins
Phosphatidylethanolamine N-methyltransferase (Pemt, Q08388); Phosphatidylserine decarboxylase proenzyme, mitochondrial (Pisd, D3ZAW2); Choline-phosphate cytidylyltransferase A (Pcyt1a, P19836); Ethanolamine-phosphate cytidylyltransferase (Pcyt2, O88637); Choline kinase alpha (Chka, Q01134); Cholinephosphotransferase 1 (Chpt1, Q66H21)

Metabolites
Adenosine diphosphate; Adenosine triphosphate; CDP-Choline; CDP-Ethanolamine; Carbon dioxide; Choline; Cytidine monophosphate; Cytidine triphosphate; DG(15:0/20:4(5Z,8Z,11Z,14Z)/0:0); Ethanolamine; Hydrogen Ion; O-Phosphoethanolamine; PC(15:0/20:4(5Z,8Z,11Z,14Z)); PE(15:0/20:4(5Z,8Z,11Z,14Z)); PE-NMe(15:0/20:4(5Z,8Z,11Z,14Z)); PE-NMe2(15:0/20:4(5Z,8Z,11Z,14Z)); PS(15:0/20:4(5Z,8Z,11Z,14Z)); Phosphorylcholine; Pyrophosphate; S-Adenosylhomocysteine; S-Adenosylmethionine

Description
Phosphatidylcholines (PC) are a class of phospholipids that incorporate a phosphocholine headgroup into a diacylglycerol backbone. They are the most abundant phospholipid in eukaryotic cell membranes and has both structural and signalling roles. In eukaryotes, there exist two phosphatidylcholine biosynthesis pathways: the Kennedy pathway and the methylation pathway. The Kennedy pathway begins with the direct phosphorylation of free choline into phosphocholine followed by conversion into CDP-choline and subsequently phosphatidylcholine. It is the major synthesis route in animals. The methylation pathway involves the 3 successive methylations of phosphatidylethanolamine to form phosphatidylcholine. The first reaction of the Kennedy pathway involves the cytosol-localized enzyme choline/ethanolamine kinase catalyzing the conversion of choline into phosphocholine. Second, choline-phosphate cytidylyltransferase, localized to the endoplasmic reticulum membrane, catalyzes the conversion of phosphocholine to CDP-choline. Last, choline/ethanolaminephosphotransferase catalyzes phosphatidylcholine biosynthesis from CDP-choline. It requires either magnesium or manganese ions as cofactors. A parallel Kennedy pathway forms phosphatidylethanolamine from ethanolamine - the only difference being a different enzyme, ethanolamine-phosphate cytidylyltransferase, catalyzing the second step. Phosphatidylethanolamine is also synthesized from phosphatidylserine in the mitochondrial membrane by phosphatidylserine decarboxylase. Phosphatidylethanolamine funnels into the methylation pathway in which phosphatidylethanolamine N-methyltransferase (PEMT) then catalyzes three sequential N-methylation steps to convert phosphatidylethanolamine to phosphatidylcholine. PEMT uses S-adenosyl-L-methionine as a methyl donor.

References
PMID 10493918, PMID 15489334, PMID 22673903, PMID 2166941, PMID 8381041